One subsystem of Lactobacillus acidipiscis strain DSM 15353 (Tjmoutinho/Lactobacillus), a genome-scale metabolic model of Ligilactobacillus acidipiscis: 8 reactions and 7 genes.
The model file names no subsystems; reactions are grouped by the subsystem or pathway that their identifiers have in BiGG, VMH, KEGG or MetaCyc, so a group may be only a fragment of its pathway.

reaction | equation | compartment | EC | gene rule | PMID
5,10-methylenetetrahydrofolate:NADP+ oxidoreductase | NADP + 5-10-Methylenetetrahydrofolate <-> NADPH + 5-10-Methenyltetrahydrofolate | cytosol | 1.5.1.5 | (89059_._3_._peg_._1022 or 89059_._3_._peg_._72) and (89059_._3_._peg_._1022 or 89059_._3_._peg_._72) | -
5,10-Methenyltetrahydrofolate 5-hydrolase(decyclizing) | H2O + 5-10-Methenyltetrahydrofolate <-> H+ + 10-Formyltetrahydrofolate | cytosol | 3.5.4.9 | 89059_._3_._peg_._1425 or ((89059_._3_._peg_._1022 or 89059_._3_._peg_._72) and (89059_._3_._peg_._1022 or 89059_._3_._peg_._72)) | -
Formate:tetrahydrofolate ligase (ADP-forming) | ATP + Formate + Tetrahydrofolate <-> ADP + Phosphate + 10-Formyltetrahydrofolate | cytosol | 6.3.4.3 | 89059_._3_._peg_._1425 | -
5-Formiminotetrahydrofolate ammonia-lyase (cyclizing) | NH3 + 5-10-Methenyltetrahydrofolate -> 2 H+ + 5-Formiminotetrahydrofolate | cytosol | 4.3.1.4 | 89059_._3_._peg_._1021 | -
5-Formyltetrahydrofolate:L-glutamate N-formiminotransferase | L-Glutamate + 5-Formyltetrahydrofolate <-> H+ + Tetrahydrofolate + N-Formyl-L-glutamate | cytosol | 2.1.2.5 | 89059_._3_._peg_._1465 | -
5,6,7,8-Tetrahydrofolate:NADP+ oxidoreductase | NADP + Tetrahydrofolate <-> NADPH + H+ + Dihydrofolate | cytosol | 1.5.1.3 | 89059_._3_._peg_._524 | -
Dihydrofolate:NADP+ oxidoreductase | NADP + Dihydrofolate <-> NADPH + H+ + Folate | cytosol | 1.5.1.3 | 89059_._3_._peg_._524 | -
5-Formyltetrahydrofolate cyclo-ligase (ADP-forming) | ATP + 5-Formyltetrahydrofolate -> ADP + Phosphate + 5-10-Methenyltetrahydrofolate | cytosol | 6.3.3.2 | 89059_._3_._peg_._900 | -

Subsystem: One carbon pool by folate